TYR-DEG-4HPAC in an organism or community that the file does not name
Subsystem of GCA_000742135.1 (dienerlab/2026_strain_course), a genome-scale metabolic model of an organism or community that the file does not name. It holds 19 reactions and 15 genes.

- H2O + O2 + Tryptamine → H2O2 + NH3 + Indoleacetaldehyde in the cytosol. Tryptamine:oxygen oxidoreductase(deaminating)(flavin-containing) (EC 1.4.3.21, 1.4.3.4), encoded by KN046818_1_15 or KN046818_1_1917 or KN046818_1_3917 or KN046818_1_4108. KEGG R02173; MetaNetX MNXR104952.
- H2O + O2 + Tyramine → H2O2 + NH3 + 4-Hydroxyphenylacetaldehyde in the cytosol. Tyramine:oxygen oxidoreductase(deaminating)(flavin-containing) (EC 1.4.3.21, 1.4.3.4), encoded by KN046818_1_15 or KN046818_1_1917 or KN046818_1_3917 or KN046818_1_4108. KEGG R02382; MetaNetX MNXR104996.
- H2O + NAD + 4-Hydroxyphenylacetaldehyde ⇌ 2 H+ + NADH + 4-Hydroxyphenylacetate in the cytosol. 4-Hydroxyphenylacetaldehyde:NAD+ oxidoreductase (EC 1.2.1.5), encoded by KN046818_1_1071 or KN046818_1_1491 or KN046818_1_1497 or KN046818_1_1904 or KN046818_1_1952 or KN046818_1_2089 or KN046818_1_2340 or KN046818_1_2345 or KN046818_1_3190 or KN046818_1_389 or KN046818_1_706. MetaNetX MNXR95004.
- H2O + O2 + Aminoacetone → H2O2 + NH3 + 2-Oxopropanal in the cytosol. Aminoacetone:oxygen oxidoreductase(deaminating)(flavin-containing) (EC 1.4.3.21, 1.4.3.4), encoded by KN046818_1_15 or KN046818_1_1917 or KN046818_1_3917 or KN046818_1_4108. KEGG R02529; MetaNetX MNXR95149.
- H2O + O2 + Arterenol → H2O2 + NH3 + 3,4-Dihydroxymandelaldehyde in the cytosol. 4-[(1R)-2-Amino-1-hydroxyethyl]-1,2-benzenediol:oxygen oxidoreductase(deaminating)(flavin-containing) (EC 1.4.3.21, 1.4.3.4), encoded by KN046818_1_15 or KN046818_1_1917 or KN046818_1_3917 or KN046818_1_4108. KEGG R02532; MetaNetX MNXR94988.
- H2O + O2 + Phenethylamine → H2O2 + NH3 + alpha-Tolualdehyde in the cytosol. Phenethylamine:oxygen oxidoreductase (deaminating) (EC 1.4.3.21, 1.4.3.4), encoded by KN046818_1_15 or KN046818_1_1917 or KN046818_1_3917 or KN046818_1_4108. KEGG R02613; MetaNetX MNXR102461.
- H2O + O2 + Serotonin → H2O2 + NH3 + 5-Hydroxyindoleacetaldehyde in the cytosol. 5-Hydroxytryptamine:oxygen oxidoreductase(deaminating)(flavin-containing) (EC 1.4.3.21, 1.4.3.4), encoded by KN046818_1_15 or KN046818_1_1917 or KN046818_1_3917 or KN046818_1_4108. KEGG R02908; MetaNetX MNXR95082.
- H2O + O2 + L-Adrenaline → H2O2 + 3,4-Dihydroxymandelaldehyde + Methanamine in the cytosol. 4-[(1R)-1-Hydroxy-2-(methylamino)ethyl]-1,2-benzenediol:oxygen oxidoreductase(deaminating)(flavin-containing) (EC 1.4.3.21, 1.4.3.4), encoded by KN046818_1_15 or KN046818_1_1917 or KN046818_1_3917 or KN046818_1_4108. KEGG R02919; MetaNetX MNXR107825.
- H2O + O2 + N-Acetylputrescine → H2O2 + NH3 + N4-Acetylaminobutanal in the cytosol. N-Acetylputrescine:oxygen oxidoreductase(deaminating)(flavin-containing) (EC 1.4.3.21, 1.4.3.4), encoded by KN046818_1_15 or KN046818_1_1917 or KN046818_1_3917 or KN046818_1_4108. KEGG R04025; MetaNetX MNXR95900.
- H2O + O2 + Dopamine → H2O2 + NH3 + Protocatechuatealdehyde in the cytosol. 4-(2-Aminoethyl)-1,2-benzenediol:oxygen oxidoreductase(deaminating)(flavin-containing) (EC 1.4.3.21, 1.4.3.4), encoded by KN046818_1_15 or KN046818_1_1917 or KN046818_1_3917 or KN046818_1_4108. KEGG R04300; MetaNetX MNXR94989.
- H2O + O2 + 3-Methylhistamine → H2O2 + NH3 + Methylimidazoleacetaldehyde in the cytosol. N-Methylhistamine:oxygen oxidoreductase (deaminating) (copper-containing) (EC 1.4.3.21, 1.4.3.4), encoded by KN046818_1_15 or KN046818_1_1917 or KN046818_1_3917 or KN046818_1_4108. KEGG R04674; MetaNetX MNXR109037.
- H2O + O2 + 3-Methoxytyramine → H2O2 + NH3 + 3-Methoxy-4-hydroxyphenylacetaldehyde in the cytosol. 3-Methoxytyramine:oxygen oxidoreductase (deaminating) (copper-containing) (EC 1.4.3.21, 1.4.3.4), encoded by KN046818_1_15 or KN046818_1_1917 or KN046818_1_3917 or KN046818_1_4108. KEGG R04890; MetaNetX MNXR94931.
- H2O + O2 + L-Normetanephrine → H2O2 + NH3 + 3-Methoxy-4-hydroxyphenylglycolaldehyde in the cytosol. L-Normetanephrine:oxygen oxidoreductase (deaminating) (copper-containing) (EC 1.4.3.21, 1.4.3.4), encoded by KN046818_1_15 or KN046818_1_1917 or KN046818_1_3917 or KN046818_1_4108. KEGG R04893; MetaNetX MNXR109198.
- H2O + O2 + L-Metanephrine → H2O2 + Methanamine + 3-Methoxy-4-hydroxyphenylglycolaldehyde in the cytosol. L-Metanephrine:oxygen oxidoreductase (deaminating) (flavin-containing) (EC 1.4.3.21, 1.4.3.4), encoded by KN046818_1_15 or KN046818_1_1917 or KN046818_1_3917 or KN046818_1_4108. KEGG R04894; MetaNetX MNXR109199.
- O2 + 3-Hydroxykynurenamine → H2O2 + NH3 + Quinoline-4,8-diol in the cytosol. 3-Hydroxykynurenamine:oxygen oxidoreductase(deaminating)(flavin-containing) (EC 1.4.3.21, 1.4.3.4), encoded by KN046818_1_15 or KN046818_1_1917 or KN046818_1_3917 or KN046818_1_4108. KEGG R04907; MetaNetX MNXR94907.
- O2 + 5-Hydroxykynurenamine → H2O2 + NH3 + Quinoline-4,6-diol in the cytosol. 5-Hydroxykynurenamine:oxygen oxidoreductase(deaminating)(flavin-containing) (EC 1.4.3.21, 1.4.3.4), encoded by KN046818_1_15 or KN046818_1_1917 or KN046818_1_3917 or KN046818_1_4108.
- H2O + O2 + Didemethylcitalopram → H2O2 + NH3 + Citalopram aldehyde in the cytosol. didemethylcitalopram:oxygen oxidoreductase(deaminating)(flavin-containing) (EC 1.4.3.21, 1.4.3.4), encoded by KN046818_1_15 or KN046818_1_1917 or KN046818_1_3917 or KN046818_1_4108. KEGG R08348; MetaNetX MNXR97217.
- H2O + O2 + Citalopram → H2O2 + Citalopram aldehyde + (CH3)2NH in the cytosol. Citalopram:oxygen oxidoreductase(deaminating)(flavin-containing) (EC 1.4.3.21, 1.4.3.4), encoded by KN046818_1_15 or KN046818_1_1917 or KN046818_1_3917 or KN046818_1_4108. KEGG R08346; MetaNetX MNXR111897.
- H2O + O2 + Demethylcitalopram → H2O2 + Methanamine + Citalopram aldehyde in the cytosol. Demethylcitalopram:oxygen oxidoreductase(deaminating)(flavin-containing) (EC 1.4.3.21, 1.4.3.4), encoded by KN046818_1_15 or KN046818_1_1917 or KN046818_1_3917 or KN046818_1_4108. KEGG R08347; MetaNetX MNXR111898.

Genes: KN046818_1_15, KN046818_1_1917, KN046818_1_3917, KN046818_1_4108, KN046818_1_1071, KN046818_1_1491, KN046818_1_1497, KN046818_1_1904, KN046818_1_1952, KN046818_1_2089, KN046818_1_2340, KN046818_1_2345, KN046818_1_3190, KN046818_1_389, KN046818_1_706